A KEGG organism pathway
Organism: Rickettsia rickettsii Brazil (Prokaryotes > Bacteria > Alphaproteobacteria > Rickettsia)
Genes are placed on KEGG's reference pathway by orthology. The organism may not use every step.

[Reaction sequence 1 (genes listed for only part of it)]
(1) Tetrahydrofolate <=> 5,10-Methylenetetrahydrofolate. 5,10-Methylenetetrahydrofolate + Glycine + H2O <=> Tetrahydrofolate + L-Serine (R00945, EC 2.1.2.1). Catalysed by glycine hydroxymethyltransferase: glyA (RPN_00685).
(2) 5,10-Methylenetetrahydrofolate <=> 5,10-Methenyltetrahydrofolate. 5,10-Methylenetetrahydrofolate + NADP+ <=> 5,10-Methenyltetrahydrofolate + NADPH (R01220, EC 1.5.1.5). Catalysed by methylenetetrahydrofolate dehydrogenase (NADP+) / methenyltetrahydrofolate cyclohydrolase: RPN_03325.
(3) 5,10-Methenyltetrahydrofolate <=> 10-Formyltetrahydrofolate. 5,10-Methenyltetrahydrofolate + H2O <=> 10-Formyltetrahydrofolate + H+ (R01655, EC 3.5.4.9). Catalysed by methylenetetrahydrofolate dehydrogenase (NADP+) / methenyltetrahydrofolate cyclohydrolase: RPN_03325.
(4) 10-Formyltetrahydrofolate <=> Tetrahydrofolate. Reaction R00943. No gene is listed for this step.

[Further reactions]
  Dihydrofolate <=> Tetrahydrofolate. Tetrahydrofolate + NAD+ <=> Dihydrofolate + NADH + H+ (R00936, EC 1.5.1.3). Catalysed by dihydrofolate reductase: RPN_06675.
  Dihydrofolate <=> Tetrahydrofolate. Tetrahydrofolate + NADP+ <=> Dihydrofolate + NADPH + H+ (R00939, EC 1.5.1.3). Catalysed by dihydrofolate reductase: RPN_06675.
  5,10-Methylenetetrahydrofolate <=> Tetrahydrofolate. 5,10-Methylenetetrahydrofolate + dUMP + NADPH + H+ <=> Tetrahydrofolate + dTMP + NADP+ (R06613, EC 2.1.1.148). Catalysed by thymidylate synthase (FAD): thyX (RPN_04620).
  Folinic acid => 5,10-Methenyltetrahydrofolate. ATP + Folinic acid + H+ <=> ADP + Orthophosphate + 5,10-Methenyltetrahydrofolate (R02301, EC 6.3.3.2). Catalysed by 5-formyltetrahydrofolate cyclo-ligase: RPN_02640.
  Folate => Tetrahydrofolate. Tetrahydrofolate + 2 NAD+ <=> Folate + 2 NADH + 2 H+ (R00937, EC 1.5.1.3). Catalysed by dihydrofolate reductase: RPN_06675.
  Folate => Tetrahydrofolate. Tetrahydrofolate + 2 NADP+ <=> Folate + 2 NADPH + 2 H+ (R00940, EC 1.5.1.3). Catalysed by dihydrofolate reductase: RPN_06675.
  Folate <=> Dihydrofolate. Dihydrofolate + NAD+ <=> Folate + NADH + H+ (R02235, EC 1.5.1.3). Catalysed by dihydrofolate reductase: RPN_06675.
  Folate <=> Dihydrofolate. Dihydrofolate + NADP+ <=> Folate + NADPH + H+ (R02236, EC 1.5.1.3). Catalysed by dihydrofolate reductase: RPN_06675.

[Other genes on the map]
  RPN_00225: dihydrolipoamide dehydrogenase [K00382; EC 1.8.1.4]
  RPN_02635: dihydrolipoamide dehydrogenase [K00382; EC 1.8.1.4]

The pathway described above: One carbon pool by folate - Rickettsia rickettsii Brazil
KEGG pathway rrb00670
Class: Metabolism > Metabolism of cofactors and vitamins
